One subsystem of iECD_1391 (pascalaldo/bigg_models_data), a genome-scale metabolic model of an organism or community that the file does not name: 19 reactions and 19 genes.

reaction | equation | compartment | EC | gene rule | PMID
aspartate kinase | ATP + L-Aspartate <-> 4-Phospho-L-aspartate + ADP | cytosol | 2.7.2.4 | ECD_00002 or ECD_03826 or ECD_03896 | -
aspartate-semialdehyde dehydrogenase | NADP+ + L-Aspartate 4-semialdehyde + Phosphate <-> 4-Phospho-L-aspartate + H+ + NADPH | cytosol | 1.2.1.11 | ECD_03285 | -
L-allo-threonine dehydrogenase | L-Allo-threonine + NADP+ <-> L-2-Amino-3-oxobutanoate + H+ + NADPH | cytosol | 1.1.1.381 | ECD_01498 | -
L-2-amino-3-oxobutanoate decarboxylation (spontaneous) | L-2-Amino-3-oxobutanoate + H+ -> CO2 + Aminoacetone | cytosol | 1.1.1.381 | none (spontaneous) | -
aminopropanol dehydrogenase reversible | NADH + H+ + Aminoacetone <-> NAD+ + 1-Aminopropan-2-ol | cytosol | 1.1.1.75, 2.3.1.37 | ECD_03831 | -
homoserine dehydrogenase (NADPH) | NADP+ + L-Homoserine <-> H+ + L-Aspartate 4-semialdehyde + NADPH | cytosol | 1.1.1.3 | ECD_03826 or ECD_00002 | -
dihydrodipicolinate synthase | L-Aspartate 4-semialdehyde + Pyruvate -> 2,3-Dihydrodipicolinate + 2 H2O + H+ | cytosol | - | ECD_02370 | -
dihydrodipicolinate reductase (NADPH) | 2,3-Dihydrodipicolinate + H+ + NADPH -> NADP+ + 2,3,4,5-Tetrahydrodipicolinate | cytosol | 1.3.1.26 | ECD_00035 | -
tetrahydrodipicolinate succinylase | H2O + Succinyl-CoA + 2,3,4,5-Tetrahydrodipicolinate -> CoA + N-Succinyl-2-L-amino-6-oxoheptanedioate | cytosol | 2.3.1.117 | ECD_00164 | -
succinyldiaminopimelate transaminase | N-Succinyl-LL-2,6-diaminoheptanedioate + 2-Oxoglutarate <-> L-Glutamate + N-Succinyl-2-L-amino-6-oxoheptanedioate | cytosol | 2.6.1.17 | ECD_03210 | -
homoserine kinase | ATP + L-Homoserine -> O-Phospho-L-homoserine + H+ + ADP | cytosol | 2.7.1.39 | ECD_00003 | -
threonine synthase | O-Phospho-L-homoserine + H2O -> Phosphate + L-Threonine | cytosol | 4.2.3.1 | ECD_00004 | -
Threonine aldolase | L-Threonine -> Acetaldehyde + Glycine | cytosol | - | ECD_02443 or ECD_00875 | -
phospho-L-threonine phosphatase (periplasmic) | L-Threonine O-3-phosphate + H2O -> L-Threonine + Phosphate | periplasm | 3.1.3 | ECD_03927 | -
succinyl-diaminopimelate desuccinylase | H2O + N-Succinyl-LL-2,6-diaminoheptanedioate -> LL-2,6-Diaminoheptanedioate + Succinate | cytosol | 3.5.1.18 | ECD_02363 | -
diaminopimelate epimerase | LL-2,6-Diaminoheptanedioate <-> meso-2,6-Diaminoheptanedioate | cytosol | 5.1.1.7 | ECD_03685 | -
diaminopimelate decarboxylase | meso-2,6-Diaminoheptanedioate + H+ -> CO2 + L-Lysine | cytosol | 4.1.1.20 | ECD_02686 | -
lysine decarboxylase | L-Lysine + H+ -> CO2 + 1,5-Diaminopentane | cytosol | 4.1.1.18 | ECD_00184 | -
L-allo-Threonine Aldolase | L-Allo-threonine -> Glycine + Acetaldehyde | cytosol | - | ECD_02443 or ECD_00875 | -

Subsystem: Threonine and Lysine Metabolism